One subsystem of pseudomodel (karthik1290/Metrec), a genome-scale metabolic model of Pseudomonas aeruginosa PAO1: 6 reactions and 5 genes.

1. Isoleucyl-tRNA synthetase, EC 6.1.1.5
   ATP + L-Isoleucine + tRNA(Ile) → AMP + Diphosphate + L-Isoleucyl-tRNA(Ile)  (cytoplasm or cytosol)
   Genes: ileS

2. leucine transaminase, EC 2.6.1.42
   2-Oxoglutarate + L-Leucine → L-Glutamate + 4-Methyl-2-oxopentanoate  (cytoplasm or cytosol)
   Genes: ilvE

3. valine transaminase, EC 2.6.1.42
   2-Oxoglutarate + L-Valine ⇌ L-Glutamate + 3-Methyl-2-oxobutanoate  (cytoplasm or cytosol)
   Genes: ilvE

4. Leucyl-tRNA synthetase, EC 6.1.1.4
   ATP + L-Leucine + tRNA(Leu) ⇌ AMP + Diphosphate + L-Leucyl-tRNA(Leu)  (cytoplasm or cytosol)
   Genes: leuS

5. D-malate dehydrogenase (NAD), EC 1.1.1.83
   NAD+ + D-Malate → NADH + CO2 + Pyruvate  (cytoplasm or cytosol)
   Genes: leuB

6. Valyl-tRNA synthetase, EC 6.1.1.9
   ATP + L-Valine + tRNA(Val) → AMP + Diphosphate + L-Valyl-tRNA(Val)  (cytoplasm or cytosol)
   Genes: valS

Subsystem: Valine, leucine and isoleucine biosynthesis